# Cardiolipin Biosynthesis CL(10:0/10:0/i-20:0/a-21:0) (SMP0175847, PW177539)

Organism: Homo sapiens
Category: Metabolic

## Description
Cardiolipin (CL) is an important component of the inner mitochondrial membrane where it constitutes about 20% of the total lipid composition. It is essential for the optimal function of numerous enzymes that are involved in mitochondrial energy metabolism (Wikipedia). Cardiolipin biosynthesis occurs mainly in the mitochondria, but there also exists an alternative synthesis route for CDP-diacylglycerol that takes place in the endoplasmic reticulum. This second route may supplement this pathway. All membrane-localized enzymes are coloured dark green in the image. First, dihydroxyacetone phosphate (or glycerone phosphate) from glycolysis is used by the cytosolic enzyme glycerol-3-phosphate dehydrogenase [NAD(+)] to synthesize sn-glycerol 3-phosphate. Second, the mitochondrial outer membrane enzyme glycerol-3-phosphate acyltransferase esterifies an acyl-group to the sn-1 position of sn-glycerol 3-phosphate to form 1-acyl-sn-glycerol 3-phosphate (lysophosphatidic acid or LPA). Third, the enzyme 1-acyl-sn-glycerol-3-phosphate acyltransferase converts LPA into phosphatidic acid (PA or 1,2-diacyl-sn-glycerol 3-phosphate) by esterifying an acyl-group to the sn-2 position of the glycerol backbone. PA is then transferred to the inner mitochondrial membrane to continue cardiolipin synthesis. Fourth, magnesium-dependent phosphatidate cytidylyltransferase catalyzes the conversion of PA into CDP-diacylglycerol. Fifth, CDP-diacylglycerol--glycerol-3-phosphate 3-phosphatidyltransferase synthesizes phosphatidylglycerophosphate (PGP). Sixth, phosphatidylglycerophosphatase and protein-tyrosine phosphatase dephosphorylates PGP to form phosphatidylglycerol (PG). Last, cardiolipin synthase catalyzes the synthesis of cardiolipin by transferring a phosphatidyl group from a second CDP-diacylglycerol to PG. It requires a divalent metal cation cofactor.

## Reactions among these elements
1. Dihydroxyacetone phosphate + NADH => Glycerol 3-phosphate + NAD; catalysed by Glycerol-3-phosphate dehydrogenase [NAD(+)], cytoplasmic (GPD1)
2. Decanoyl-CoA + Glycerol 3-phosphate => Coenzyme A + LysoPA(10:0/0:0); catalysed by Glycerol-3-phosphate acyltransferase (GPAM), glycerol-3-phosphate acyltransferase
3. LysoPA(10:0/0:0) + Decanoyl-CoA => Coenzyme A + PA(10:0/10:0); catalysed by 1-Acyl-sn-glycerol-3-phosphate acyltransferase epsilon

## Proteins
Glycerol-3-phosphate dehydrogenase [NAD(+)], cytoplasmic (GPD1, P21695); 1-Acyl-sn-glycerol-3-phosphate acyltransferase epsilon (AGPAT5, Q9NUQ2); Phosphatidate cytidylyltransferase 2 (CDS2, O95674); CDP-diacylglycerol--glycerol-3-phosphate 3-phosphatidyltransferase, mitochondrial (PGS1, Q32NB8); Phosphatidylglycerophosphatase and protein-tyrosine phosphatase 1 (PTPMT1, Q8WUK0); Cardiolipin synthase (CRLS1, Q9UJA2); Glycerol-3-phosphate acyltransferase

## Genes in the diagram
GPAM

## Metabolites
CDP-DG(10:0/10:0); CDP-DG(i-20:0/a-21:0); Coenzyme A; Cytidine monophosphate; Cytidine triphosphate; Decanoyl-CoA; Dihydroxyacetone phosphate; Glycerol 3-phosphate; Hydrogen Ion; LysoPA(10:0/0:0); NAD; NADH; PA(10:0/10:0); PG(16:0/16:0); PGP(10:0/10:0); Phosphate; Pyrophosphate; Water

## References
PMID 16678169, PMID 21173190, PMID 22409430, PMID 18238778, PMID 16460752, PMID 24549054, PMID 7772607, PMID 14702039, PMID 17974005